Porphyrin and chlorophyll metabolism in an organism or community that the file does not name
Subsystem of Streptococcus_41 (cgj-tang/MAMBO_MCMC_run), a genome-scale metabolic model of an organism or community that the file does not name. It holds 14 reactions and 3 genes.
The model file names no subsystems; reactions are grouped by the subsystem or pathway that their identifiers have in BiGG, VMH, KEGG or MetaCyc, so a group may be only a fragment of its pathway.

1. L-Glutamate:tRNA(Glu) ligase (AMP-forming), EC 6.1.1.17, 6.1.1.24
   ATP + L-Glutamate + H+ + tRNA-Glu -> PPi + AMP + L-Glutamyl-tRNA-Glu  (cytosol_0)
   Genes: kb|g.882.peg.226

2. Protoporphyrin ferro-lyase, EC 4.99.1.1
   Protoporphyrin + Fe2+ <-> Heme + 2 H+  (cytosol_0)
   Genes: kb|g.882.peg.2013

3. Coproporphyrinogen:oxygen oxidoreductase(decarboxylating), EC 1.3.3.3
   O2 + 2 H+ + CoproporphyrinogenIII <-> 2 H2O + 2 CO2 + ProtoporphyrinogenIX  (cytosol_0)
   Genes: kb|g.882.peg.195

4. Protoporphyrinogen-IX:oxygen oxidoreductase, EC 1.3.3.4
   6 H2O + 2 Protoporphyrin -> 3 O2 + 2 ProtoporphyrinogenIX  (cytosol_0)
   Genes: unknown gene

5. ATP:cobinamide Cobeta-adenosyltransferase, EC 2.5.1.17
   ATP + Cobinamide -> Triphosphate + Adenosyl cobinamide  (cytosol_0)
   Genes: unknown gene

6. rxn04413, EC 2.7.1.156
   GTP + Adenosyl cobinamide -> GDP + H+ + Adenosyl cobinamide phosphate  (cytosol_0)
   Genes: unknown gene

7. Adenosyl cobinamide phosphate guanyltransferase, EC 2.7.7.62
   GTP + H+ + Adenosyl cobinamide phosphate -> PPi + Adenosylcobinamide-GDP  (cytosol_0)
   Genes: unknown gene

8. Adenosylcobalamin 5'-phosphate synthase, EC 2.7.8.26
   alpha-Ribazole + Adenosylcobinamide-GDP -> GMP + Calomide  (cytosol_0)
   Genes: unknown gene

9. Nicotinate-nucleotide:dimethylbenzimidazole, EC 2.4.2.21
   Nicotinate ribonucleotide + Dimethylbenzimidazole -> H+ + Niacin + alpha-Ribazole 5'-phosphate  (cytosol_0)
   Genes: unknown gene

10. alpha-ribazole 5-phosphate phosphatase, EC 3.1.3.73
   H2O + alpha-Ribazole 5'-phosphate -> Phosphate + H+ + alpha-Ribazole  (cytosol_0)
   Genes: unknown gene

11. Uroporphyrinogen-III carboxy-lyase, EC 4.1.1.37
   4 CO2 + CoproporphyrinogenIII -> 4 H+ + UroporphyrinogenIII  (cytosol_0)
   Genes: unknown gene

12. S-Adenosyl-L-methionine:uroporphyrin-III C-methyltransferase, EC 2.1.1.107
   2 S-Adenosyl-L-methionine + UroporphyrinogenIII -> 2 S-Adenosyl-homocysteine + 2 H+ + Precorrin 2  (cytosol_0)
   Genes: unknown gene

13. S-Adenosyl-L-methionine:uroporphyrin-III C-methyltransferase, EC 1.3.1.76
   NAD + Precorrin 2 -> NADH + H+ + Sirohydrochlorin  (cytosol_0)
   Genes: unknown gene

14. S-Adenosyl-L-methionine:uroporphyrin-III C-methyltransferase, EC 4.99.1.4
   Sirohydrochlorin + Fe2+ -> 2 H+ + Siroheme  (cytosol_0)
   Genes: unknown gene

Genes: kb|g.882.peg.226, kb|g.882.peg.2013, kb|g.882.peg.195